Anaplerotic Reactions in Corynebacterium glutamicum ATCC 13032
Subsystem of iCW773_retgems (tibbdc/mcCGL1), a genome-scale metabolic model of Corynebacterium glutamicum ATCC 13032. It holds 7 reactions and 6 genes.
The model file names no subsystems; reactions are grouped by the subsystem or pathway that their identifiers have in BiGG, VMH, KEGG or MetaCyc, so a group may be only a fragment of its pathway.

reaction | equation | compartment | EC | gene rule | PMID
ICL: Isocitrate lyase (ICL) | Isocitrate -> Glyoxylate + Succinate | cytosol | 4.1.3.1 | aceA | -
MALS: malate synthase (MALS) | Acetyl-CoA + Glyoxylate + H2O -> CoA + H+ + L-Malate | cytosol | 2.3.3.9 | Cgl2330 | -
ME2: malic enzyme (NADP) (ME2) | L-Malate + NADP+ -> CO2 + NADPH + Pyruvate | cytosol | 1.1.1.40 | CGL_RS14980 | -
PPA: inorganic diphosphatase (PPA) | H2O + Diphosphate -> H+ + 2 Phosphate | cytosol | 3.6.1.1 | CGL_RS13460 | -
PPA2: inorganic triphosphatase (PPA2) | H2O + Inorganic triphosphate -> H+ + Phosphate + Diphosphate | cytosol | 3.6.1.1 | CGL_RS13460 | -
PPC: phosphoenolpyruvate carboxylase (PPC) | CO2 + H2O + Phosphoenolpyruvate -> H+ + Oxaloacetate + Phosphate | cytosol | 4.1.1.31 | ppc | -
PPCK: phosphoenolpyruvate carboxykinase (PPCK) | ATP + Oxaloacetate -> ADP + CO2 + Phosphoenolpyruvate | cytosol | 4.1.1.32 | Cgl2864 | -